Pathway: Biosynthesis of secondary metabolites - Aquicella lusitana (part 2 of 2)
KEGG pathway alg01110
Organism: Aquicella lusitana (Prokaryotes > Bacteria > other Gammaproteobacteria > Aquicella)
Genes are placed on KEGG's reference pathway by orthology. The organism may not use every step.

## Further reactions
Heme O <=> Heme A. Heme O + H2O + 2 Acceptor <=> Heme A + 2 Reduced acceptor (R07412, EC 1.17.99.9). Catalysed by heme a synthase: ctaA (AQULUS_18870).
Heme <=> Biliverdin. Heme + 6 Reduced ferredoxin + 3 Oxygen + 6 H+ <=> Biliverdin + Fe2+ + CO + 6 Oxidized ferredoxin + 3 H2O (R11579, EC 1.14.15.20). Catalysed by heme oxygenase (biliverdin-producing, ferredoxin): pbsA1 (AQULUS_22280).
3-Phospho-D-glycerate <=> 3-Phospho-D-glyceroyl phosphate. ATP + 3-Phospho-D-glycerate <=> ADP + 3-Phospho-D-glyceroyl phosphate (R01512, EC 2.7.2.3). Catalysed by phosphoglycerate kinase: pgk (AQULUS_01680).
3-Phospho-D-glycerate <=> 3-Phosphonooxypyruvate. 3-Phospho-D-glycerate + NAD+ <=> 3-Phosphonooxypyruvate + NADH + H+ (R01513, EC 1.1.1.95). Catalysed by D-3-phosphoglycerate dehydrogenase / 2-oxoglutarate reductase: serA (AQULUS_14020).
L-Serine <=> Pyruvate. L-Serine <=> Pyruvate + Ammonia (R00220, EC 4.3.1.17, 4.3.1.19). Catalysed by L-serine dehydratase: tdcG (AQULUS_09320); threonine dehydratase: tdcB_2 (AQULUS_21710).
L-Serine <=> O-Phospho-L-serine. O-Phospho-L-serine + H2O <=> L-Serine + Orthophosphate (R00582, EC 3.1.3.3). Catalysed by phosphoserine phosphatase: AQULUS_14030.
O-Phospho-L-serine <=> 3-Phosphonooxypyruvate. O-Phospho-L-serine + 2-Oxoglutarate <=> 3-Phosphonooxypyruvate + L-Glutamate (R04173, EC 2.6.1.52). Catalysed by phosphoserine aminotransferase: serC (AQULUS_09670).
L-Cystathionine <=> L-Homocysteine. L-Cystathionine + H2O <=> L-Homocysteine + Ammonia + Pyruvate (R01286, EC 4.4.1.13). Catalysed by cysteine-S-conjugate beta-lyase: metC (AQULUS_19800).
L-Homocysteine <=> L-Methionine. 5-Methyltetrahydrofolate + L-Homocysteine <=> Tetrahydrofolate + L-Methionine (R00946, EC 2.1.1.13). Catalysed by 5-methyltetrahydrofolate--homocysteine methyltransferase: metH (AQULUS_05170).
2-Phospho-D-glycerate <=> Phosphoenolpyruvate. 2-Phospho-D-glycerate <=> Phosphoenolpyruvate + H2O (R00658, EC 4.2.1.11). Catalysed by enolase 1/2/3: eno (AQULUS_08640).
2-Phospho-D-glycerate <=> 3-Phospho-D-glycerate (R01518, EC 5.4.2.12). Catalysed by 2,3-bisphosphoglycerate-independent phosphoglycerate mutase: gpmI (AQULUS_03990).
Ammonia <=> L-Glutamine. L-Glutamine + H2O <=> L-Glutamate + Ammonia (R00256, EC 3.5.1.2, 6.3.5.5). Catalysed by carbamoyl-phosphate synthase large subunit: carB; carbamoyl-phosphate synthase small subunit: carA; phosphoribosylformylglycinamidine synthase subunit PurQ / glutaminase: purQ (AQULUS_04530).
L-Proline <=> (S)-1-Pyrroline-5-carboxylate. L-Proline + NAD+ <=> (S)-1-Pyrroline-5-carboxylate + NADH + H+ (R01248, EC 1.5.1.2). Catalysed by pyrroline-5-carboxylate reductase: proC (AQULUS_00250).
L-Proline <=> (S)-1-Pyrroline-5-carboxylate. L-Proline + NADP+ <=> (S)-1-Pyrroline-5-carboxylate + NADPH + H+ (R01251, EC 1.5.1.2). Catalysed by pyrroline-5-carboxylate reductase: proC.
L-Proline <=> (S)-1-Pyrroline-5-carboxylate. L-Proline + Quinone <=> (S)-1-Pyrroline-5-carboxylate + Hydroquinone (R01253, EC 1.5.5.2). Catalysed by RHH-type transcriptional regulator, proline utilization regulon repressor / proline dehydrogenase / delta 1-pyrroline-5-carboxylate dehydrogenase: putA (AQULUS_15210).
ATP + Glycerol <=> ADP + sn-Glycerol 3-phosphate (R00847, EC 2.7.1.30). Catalysed by glycerol kinase: glpK (AQULUS_22190).
Links D-Glyceraldehyde and D-Glycerate. D-Glyceraldehyde + NAD+ + H2O <=> D-Glycerate + NADH + H+ (R01752, EC 1.2.1.3). Catalysed by aldehyde dehydrogenase (NAD+): mdlD.
CDP-diacylglycerol <=> Phosphatidylserine. CDP-diacylglycerol + L-Serine <=> CMP + Phosphatidylserine (R01800, EC 2.7.8.8). Catalysed by CDP-diacylglycerol---serine O-phosphatidyltransferase: pcs (AQULUS_09290).
Phosphatidylserine <=> Phosphatidylethanolamine. Phosphatidylserine <=> Phosphatidylethanolamine + CO2 (R02055, EC 4.1.1.65). Catalysed by phosphatidylserine decarboxylase: psd (AQULUS_18910).
Phosphatidylethanolamine <=> Phosphatidate. Phosphatidylethanolamine + H2O <=> Ethanolamine + Phosphatidate (R02051, EC 3.1.4.4). Catalysed by phospholipase D1/2: clsA_2 (AQULUS_09790).
Phosphatidate <=> CDP-diacylglycerol. CTP + Phosphatidate <=> Diphosphate + CDP-diacylglycerol (R01799, EC 2.7.7.41). Catalysed by phosphatidate cytidylyltransferase: cdsA (AQULUS_14580).
CDP-diacylglycerol <=> Phosphatidylcholine. CDP-diacylglycerol + Choline <=> CMP + Phosphatidylcholine (R05794, EC 2.7.8.24). Catalysed by phosphatidylcholine synthase: pcsA (AQULUS_01700).
Phosphatidylcholine <=> Phosphatidate. Phosphatidylcholine + H2O <=> Phosphatidate + Choline (R01310, EC 3.1.4.4). Catalysed by phospholipase D1/2: clsA_2.
Phosphatidate <=> 1-Acyl-sn-glycerol 3-phosphate. Phosphatidate + CoA <=> 1-Acyl-sn-glycerol 3-phosphate + Acyl-CoA (R02241, EC 2.3.1.51). Catalysed by 1-acyl-sn-glycerol-3-phosphate acyltransferase: plsC (AQULUS_01030).
ADP <=> ATP. ATP + NDP <=> ADP + Nucleoside triphosphate (R00331, EC 2.7.4.6). Catalysed by nucleoside-diphosphate kinase: ndk (AQULUS_07320).
L-Ornithine <=> L-Glutamate 5-semialdehyde. L-Ornithine + 2-Oxoglutarate <=> L-Glutamate 5-semialdehyde + L-Glutamate (R00667, EC 2.6.1.13). Catalysed by ornithine--oxo-acid transaminase: rocD (AQULUS_13470).
S-Adenosylmethioninamine + Putrescine <=> Spermidine. S-Adenosylmethioninamine + Putrescine <=> 5'-Methylthioadenosine + Spermidine (R01920, EC 2.5.1.16). Catalysed by spermidine synthase: speE_1 (AQULUS_00910).
sn-Glycerol 3-phosphate <=> Glycerone phosphate. sn-Glycerol 3-phosphate + NAD+ <=> Glycerone phosphate + NADH + H+ (R00842, EC 1.1.1.94). Catalysed by glycerol-3-phosphate dehydrogenase (NAD(P)+): gpsA (AQULUS_03830).
sn-Glycerol 3-phosphate <=> Glycerone phosphate. sn-Glycerol 3-phosphate + NADP+ <=> Glycerone phosphate + NADPH + H+ (R00844, EC 1.1.1.94). Catalysed by glycerol-3-phosphate dehydrogenase (NAD(P)+): gpsA.
sn-Glycerol 3-phosphate <=> 1-Acyl-sn-glycerol 3-phosphate. Acyl phosphate + sn-Glycerol 3-phosphate <=> 1-Acyl-sn-glycerol 3-phosphate + Orthophosphate (R12241, EC 2.3.1.275). Catalysed by acyl phosphate:glycerol-3-phosphate acyltransferase: plsY (AQULUS_03020).
D-Ribulose 5-phosphate <=> D-Xylulose 5-phosphate (R01529, EC 5.1.3.1). Catalysed by ribulose-phosphate 3-epimerase: rpe (AQULUS_17140).
2-Polyprenyl-6-methoxyphenol <=> 2-Polyprenyl-6-methoxy-1,4-benzoquinone. 2-Polyprenyl-6-methoxyphenol + Oxygen <=> 2-Polyprenyl-6-methoxy-1,4-benzoquinone + H2O (R08773, EC 1.14.13.-). Catalysed by 2-octaprenyl-6-methoxyphenol hydroxylase: ubiH.
2-Polyprenyl-6-methoxy-1,4-benzoquinone <=> 2-Polyprenyl-3-methyl-6-methoxy-1,4-benzoquinone. 2-Polyprenyl-6-methoxy-1,4-benzoquinone + S-Adenosyl-L-methionine <=> 2-Polyprenyl-3-methyl-6-methoxy-1,4-benzoquinone + S-Adenosyl-L-homocysteine (R08774). Catalysed by demethylmenaquinone methyltransferase / 2-methoxy-6-polyprenyl-1,4-benzoquinol methylase: ubiE_2.
2-Polyprenyl-3-methyl-6-methoxy-1,4-benzoquinone <=> 2-Polyprenyl-3-methyl-5-hydroxy-6-methoxy-1,4-benzoquinone. 2-Polyprenyl-3-methyl-6-methoxy-1,4-benzoquinone + Reduced acceptor + Oxygen <=> 2-Polyprenyl-3-methyl-5-hydroxy-6-methoxy-1,4-benzoquinone + Acceptor + H2O (R08775, EC 1.14.13.-). Catalysed by 3-demethoxyubiquinol 3-hydroxylase: coq7.
D-Fructose 6-phosphate <=> D-Fructose 1,6-bisphosphate. ATP + D-Fructose 6-phosphate <=> ADP + D-Fructose 1,6-bisphosphate (R00756, EC 2.7.1.11). Catalysed by ATP-dependent phosphofructokinase / diphosphate-dependent phosphofructokinase: pfp (AQULUS_08710).
D-Fructose 1,6-bisphosphate <=> Glycerone phosphate + D-Glyceraldehyde 3-phosphate (R01068, EC 4.1.2.13). Catalysed by fructose-bisphosphate aldolase, class I: fda (AQULUS_18120).
D-Glyceraldehyde 3-phosphate <=> Glycerone phosphate (R01015, EC 5.3.1.1). Catalysed by triosephosphate isomerase (TIM): tpiA (AQULUS_15720).
D-Glyceraldehyde 3-phosphate <=> 3-Phospho-D-glyceroyl phosphate. D-Glyceraldehyde 3-phosphate + Orthophosphate + NAD+ <=> 3-Phospho-D-glyceroyl phosphate + NADH + H+ (R01061, EC 1.2.1.12). Catalysed by glyceraldehyde 3-phosphate dehydrogenase (phosphorylating): gap (AQULUS_19000).
D-Glyceraldehyde 3-phosphate + D-Fructose 6-phosphate <=> D-Erythrose 4-phosphate + D-Xylulose 5-phosphate. D-Fructose 6-phosphate + D-Glyceraldehyde 3-phosphate <=> D-Erythrose 4-phosphate + D-Xylulose 5-phosphate (R01067, EC 2.2.1.1). Catalysed by transketolase: tkt (AQULUS_05470), dxs (AQULUS_05480), tktA (AQULUS_19010).
D-Glyceraldehyde 3-phosphate + Sedoheptulose 7-phosphate <=> D-Xylulose 5-phosphate + D-Ribose 5-phosphate. Sedoheptulose 7-phosphate + D-Glyceraldehyde 3-phosphate <=> D-Ribose 5-phosphate + D-Xylulose 5-phosphate (R01641, EC 2.2.1.1). Catalysed by transketolase: tkt, dxs, tktA.
D-Ribose 5-phosphate <=> 5-Phospho-alpha-D-ribose 1-diphosphate. ATP + D-Ribose 5-phosphate <=> AMP + 5-Phospho-alpha-D-ribose 1-diphosphate (R01049, EC 2.7.6.1). Catalysed by ribose-phosphate pyrophosphokinase: prs_1 (AQULUS_13190), prs_2 (AQULUS_17840).
D-Ribose 5-phosphate <=> D-Ribulose 5-phosphate (R01056, EC 5.3.1.6). Catalysed by ribose 5-phosphate isomerase A: rpiA (AQULUS_17170).
D-Fructose 6-phosphate <=> D-Fructose 1,6-bisphosphate. Diphosphate + D-Fructose 6-phosphate <=> Orthophosphate + D-Fructose 1,6-bisphosphate (R00764, EC 2.7.1.90). Catalysed by ATP-dependent phosphofructokinase / diphosphate-dependent phosphofructokinase: pfp.
2-Oxoadipate <=> Glutaryl-CoA. 2-Oxoadipate + CoA + NAD+ <=> Glutaryl-CoA + CO2 + NADH + H+ (R01933, EC 1.2.1.-). Catalysed by dihydrolipoyl dehydrogenase: lpdA; 2-oxoglutarate dehydrogenase E2 component (dihydrolipoamide succinyltransferase): sucB.
Glutaryl-CoA <=> Crotonoyl-CoA. Glutaryl-CoA + Electron-transferring flavoprotein <=> Crotonoyl-CoA + Reduced electron-transferring flavoprotein + CO2 (R02488, EC 1.3.8.6). Catalysed by glutaryl-CoA dehydrogenase: acdA_1 (AQULUS_20190).
L-Arginine <=> Urea + L-Ornithine. L-Arginine + H2O <=> L-Ornithine + Urea (R00551, EC 3.5.3.1). Catalysed by arginase: rocF (AQULUS_11660).
L-Arginine <=> Agmatine. L-Arginine <=> Agmatine + CO2 (R00566, EC 4.1.1.19). Catalysed by arginine decarboxylase: speA (AQULUS_00150).
Agmatine <=> Putrescine. Agmatine + H2O <=> Putrescine + Urea (R01157, EC 3.5.3.11). Catalysed by agmatinase: AQULUS_00140.
Isocitrate <=> Oxalosuccinate. Isocitrate + NADP+ <=> Oxalosuccinate + NADPH + H+ (R01899, EC 1.1.1.42). Catalysed by isocitrate dehydrogenase: icd_1 (AQULUS_04860), icd_2 (AQULUS_09070).
Oxalosuccinate <=> 2-Oxoglutarate. Oxalosuccinate <=> 2-Oxoglutarate + CO2 (R00268, EC 1.1.1.42). Catalysed by isocitrate dehydrogenase: icd_1, icd_2.
(S)-Malate <=> Fumarate. (S)-Malate <=> Fumarate + H2O (R01082, EC 4.2.1.2). Catalysed by fumarate hydratase, class II: fumC (AQULUS_09650).
D-Glucose 1-phosphate <=> alpha-D-Glucose 6-phosphate (R00959, EC 5.4.2.2). Catalysed by phosphomannomutase / phosphoglucomutase: algC.
alpha-D-Glucose 6-phosphate <=> beta-D-Glucose 6-phosphate (R02739, EC 5.3.1.9). Catalysed by glucose-6-phosphate isomerase: pgi (AQULUS_19570).
alpha-D-Glucose 6-phosphate <=> beta-D-Fructose 6-phosphate (R02740, EC 5.3.1.9). Catalysed by glucose-6-phosphate isomerase: pgi.
alpha-D-Glucose 6-phosphate <=> D-Fructose 6-phosphate (R13199, EC 5.3.1.9). Catalysed by glucose-6-phosphate isomerase: pgi.
D-Glucose 1-phosphate <=> D-Glucose 6-phosphate (R08639, EC 5.4.2.2). Catalysed by phosphomannomutase / phosphoglucomutase: algC.
D-Glucose 6-phosphate <=> D-Glucose. ATP + D-Glucose <=> ADP + D-Glucose 6-phosphate (R00299, EC 2.7.1.2). Catalysed by glucokinase: glk (AQULUS_14950).
D-Glucose 6-phosphate <=> D-Fructose 6-phosphate (R00771, EC 5.3.1.9). Catalysed by glucose-6-phosphate isomerase: pgi.
1D-myo-Inositol 3-phosphate <=> myo-Inositol. 1D-myo-Inositol 3-phosphate + H2O <=> myo-Inositol + Orthophosphate (R01187, EC 3.1.3.25). Catalysed by myo-inositol-1(or 4)-monophosphatase: suhB_1 (AQULUS_15380), suhB_2 (AQULUS_16970).
alpha,alpha-Trehalose <=> D-Glucose. alpha,alpha-Trehalose + H2O <=> 2 D-Glucose (R00010, EC 3.2.1.28). Catalysed by alpha,alpha-trehalase: treA (AQULUS_02890).
Succinate <=> Succinyl-CoA. ATP + Succinate + CoA <=> ADP + Orthophosphate + Succinyl-CoA (R00405, EC 6.2.1.5). Catalysed by succinyl-CoA synthetase alpha subunit: sucD (AQULUS_11510); succinyl-CoA synthetase beta subunit: sucC (AQULUS_11520).
Succinate <=> Fumarate. Quinone + Succinate <=> Hydroquinone + Fumarate (R02164, EC 1.3.5.1). Catalysed by succinate dehydrogenase flavoprotein subunit: sdhA (AQULUS_11560); succinate dehydrogenase iron-sulfur subunit: sdhB (AQULUS_11550); succinate dehydrogenase cytochrome b subunit: sdhC (AQULUS_11580); succinate dehydrogenase membrane anchor subunit: sdhD (AQULUS_11570).
L-Threonine <=> Glycine. L-Threonine <=> Glycine + Acetaldehyde (R00751, EC 4.1.2.48). Catalysed by threonine aldolase: ltaE (AQULUS_20940).
L-Threonine <=> 2-Oxobutanoate. L-Threonine <=> 2-Oxobutanoate + Ammonia (R00996, EC 4.3.1.19). Catalysed by threonine dehydratase: tdcB_2.
beta-Citronellol <=> (R)-(+)-Citronellal. beta-Citronellol + NAD+ <=> (R)-(+)-Citronellal + NADH + H+ (R10125, EC 1.1.1.-). Catalysed by citronellol/citronellal dehydrogenase: AQULUS_09740.
Penicillin <=> 6-Aminopenicillanate. Penicillin + H2O <=> Carboxylate + 6-Aminopenicillanate (R02170, EC 3.5.1.11). Catalysed by penicillin G amidase: acyII (AQULUS_17320).
Fe-coproporphyrin III <=> Coproporphyrin III. Fe-coproporphyrin III + 2 H+ <=> Coproporphyrin III + Fe2+ (R11329, EC 4.99.1.9). Catalysed by protoporphyrin/coproporphyrin ferrochelatase: hemH.
Aminofructose 6-phosphate <=> Iminoerythrose 4-phosphate. Aminofructose 6-phosphate + D-Ribose 5-phosphate <=> Iminoerythrose 4-phosphate + Sedoheptulose 7-phosphate (R06590, EC 2.2.1.1). Catalysed by transketolase: tkt, dxs, tktA.
AMP <=> ADP. ATP + AMP <=> 2 ADP (R00127, EC 2.7.4.3). Catalysed by adenylate kinase: adk (AQULUS_10570).
IMP <=> 1-(5'-Phosphoribosyl)-5-formamido-4-imidazolecarboxamide. IMP + H2O <=> 1-(5'-Phosphoribosyl)-5-formamido-4-imidazolecarboxamide (R01127, EC 3.5.4.10). Catalysed by phosphoribosylaminoimidazolecarboxamide formyltransferase / IMP cyclohydrolase: purH (AQULUS_04610).
IMP <=> Xanthosine 5'-phosphate. IMP + NAD+ + H2O <=> Xanthosine 5'-phosphate + NADH + H+ (R01130, EC 1.1.1.205). Catalysed by IMP dehydrogenase: guaB (AQULUS_07430).
Xanthosine 5'-phosphate <=> Xanthine. Xanthosine 5'-phosphate + Diphosphate <=> Xanthine + 5-Phospho-alpha-D-ribose 1-diphosphate (R02142, EC 2.4.2.8). Catalysed by hypoxanthine phosphoribosyltransferase: hpt (AQULUS_11000).
Xanthosine 5'-phosphate <=> Xanthosine. Xanthosine 5'-phosphate + H2O <=> Xanthosine + Orthophosphate (R02719, EC 3.1.3.5). Catalysed by 5'/3'-nucleotidase: surE (AQULUS_08660).
Xanthosine <=> Xanthine. Xanthosine + Orthophosphate <=> Xanthine + alpha-D-Ribose 1-phosphate (R02297, EC 2.4.2.1). Catalysed by purine-nucleoside phosphorylase: xapA (AQULUS_18990).
Sulfate <=> Adenylyl sulfate. ATP + Sulfate <=> Diphosphate + Adenylyl sulfate (R00529, EC 2.7.7.4). Catalysed by sulfate adenylyltransferase: sat_cysC (AQULUS_16990).
N-Acetylornithine <=> L-Ornithine. N-Acetylornithine + H2O <=> Acetate + L-Ornithine (R00669, EC 3.5.1.16). Catalysed by acetylornithine deacetylase: argE (AQULUS_04790).
Ethanol <=> Acetaldehyde. Ethanol + NADP+ <=> Acetaldehyde + NADPH + H+ (R00746, EC 1.1.1.2). Catalysed by alcohol dehydrogenase (NADP+): AQULUS_06930; alcohol dehydrogenase (NADP+): adhC (AQULUS_13250).
Ethanol <=> Acetaldehyde. Ethanol + NAD+ <=> Acetaldehyde + NADH + H+ (R00754, EC 1.1.1.1). Catalysed by S-(hydroxymethyl)glutathione dehydrogenase / alcohol dehydrogenase: AQULUS_05520; alcohol dehydrogenase, propanol-preferring: adhA (AQULUS_15410).
5-Phosphoribosylamine <=> 5-Phospho-alpha-D-ribose 1-diphosphate. 5-Phosphoribosylamine + Diphosphate + L-Glutamate <=> L-Glutamine + 5-Phospho-alpha-D-ribose 1-diphosphate + H2O (R01072, EC 2.4.2.14). Catalysed by amidophosphoribosyltransferase: purF (AQULUS_04550).
L-Leucine <=> 4-Methyl-2-oxopentanoate. L-Leucine + H2O + NAD+ <=> 4-Methyl-2-oxopentanoate + Ammonia + NADH + H+ (R01088, EC 1.4.1.9). Catalysed by leucine dehydrogenase: ldh_1, ldh_2.
Butanoyl-CoA <=> Crotonoyl-CoA. Butanoyl-CoA + NAD+ <=> Crotonoyl-CoA + NADH + H+ (R01171, EC 1.3.1.44). Catalysed by enoyl-[acyl-carrier protein] reductase / trans-2-enoyl-CoA reductase (NAD+): AQULUS_02020.
beta-D-Glucose <=> beta-D-Glucose 6-phosphate. ATP + beta-D-Glucose <=> ADP + beta-D-Glucose 6-phosphate (R01600, EC 2.7.1.2). Catalysed by glucokinase: glk.
alpha-D-Glucose <=> alpha-D-Glucose 6-phosphate. ATP + alpha-D-Glucose <=> ADP + alpha-D-Glucose 6-phosphate (R01786, EC 2.7.1.2). Catalysed by glucokinase: glk.
(S)-3-Hydroxybutanoyl-CoA <=> Acetoacetyl-CoA. (S)-3-Hydroxybutanoyl-CoA + NAD+ <=> Acetoacetyl-CoA + NADH + H+ (R01975, EC 1.1.1.35). Catalysed by 3-hydroxyacyl-CoA dehydrogenase / enoyl-CoA hydratase / 3-hydroxybutyryl-CoA epimerase: fadJ (AQULUS_10900).
(S)-3-Hydroxybutanoyl-CoA <=> Crotonoyl-CoA. (S)-3-Hydroxybutanoyl-CoA <=> Crotonoyl-CoA + H2O (R03026, EC 4.2.1.150, 4.2.1.17). Catalysed by short-chain-enoyl-CoA hydratase: crt_2 (AQULUS_20670); 3-hydroxyacyl-CoA dehydrogenase / enoyl-CoA hydratase / 3-hydroxybutyryl-CoA epimerase: fadJ.
Links (S)-2-Methylbutanoyl-CoA and CoA. (S)-2-Methylbutanoyl-CoA + Enzyme N6-(dihydrolipoyl)lysine <=> CoA + [Dihydrolipoyllysine-residue (2-methylpropanoyl)transferase] S-(2-methylbutanoyl)dihydrolipoyllysine (R03174, EC 2.3.1.168). Catalysed by 2-oxoisovalerate dehydrogenase E2 component (dihydrolipoyl transacylase): pdhC (AQULUS_20570).
5-Phosphoribosylamine <=> 5'-Phosphoribosylglycinamide. ATP + 5-Phosphoribosylamine + Glycine <=> ADP + Orthophosphate + 5'-Phosphoribosylglycinamide (R04144, EC 6.3.4.13). Catalysed by phosphoribosylamine---glycine ligase: purD (AQULUS_04560).
5'-Phosphoribosylglycinamide <=> 5'-Phosphoribosyl-N-formylglycinamide. 10-Formyltetrahydrofolate + 5'-Phosphoribosylglycinamide <=> Tetrahydrofolate + 5'-Phosphoribosyl-N-formylglycinamide (R04325, EC 2.1.2.2). Catalysed by phosphoribosylglycinamide formyltransferase 1: purN (AQULUS_04570).
5'-Phosphoribosyl-N-formylglycinamide <=> 2-(Formamido)-N1-(5'-phosphoribosyl)acetamidine. ATP + 5'-Phosphoribosyl-N-formylglycinamide + L-Glutamine + H2O <=> ADP + Orthophosphate + 2-(Formamido)-N1-(5'-phosphoribosyl)acetamidine + L-Glutamate (R04463, EC 6.3.5.3). Catalysed by phosphoribosylformylglycinamidine synthase subunit PurQ / glutaminase: purQ; phosphoribosylformylglycinamidine synthase subunit PurL: purL (AQULUS_04510).
2-(Formamido)-N1-(5'-phosphoribosyl)acetamidine <=> Aminoimidazole ribotide. ATP + 2-(Formamido)-N1-(5'-phosphoribosyl)acetamidine <=> ADP + Orthophosphate + Aminoimidazole ribotide (R04208, EC 6.3.3.1). Catalysed by phosphoribosylformylglycinamidine cyclo-ligase: purM (AQULUS_04520).
5-Carboxyamino-1-(5-phospho-D-ribosyl)imidazole <=> 1-(5-Phospho-D-ribosyl)-5-amino-4-imidazolecarboxylate (R07405, EC 5.4.99.18). Catalysed by 5-(carboxyamino)imidazole ribonucleotide mutase: purE (AQULUS_04620).
1-(5-Phospho-D-ribosyl)-5-amino-4-imidazolecarboxylate <=> 1-(5'-Phosphoribosyl)-5-amino-4-(N-succinocarboxamide)-imidazole. ATP + 1-(5-Phospho-D-ribosyl)-5-amino-4-imidazolecarboxylate + L-Aspartate <=> ADP + Orthophosphate + 1-(5'-Phosphoribosyl)-5-amino-4-(N-succinocarboxamide)-imidazole (R04591, EC 6.3.2.6). Catalysed by phosphoribosylaminoimidazole-succinocarboxamide synthase: purC (AQULUS_04540).
1-(5'-Phosphoribosyl)-5-amino-4-(N-succinocarboxamide)-imidazole <=> 1-(5'-Phosphoribosyl)-5-amino-4-imidazolecarboxamide. 1-(5'-Phosphoribosyl)-5-amino-4-(N-succinocarboxamide)-imidazole <=> Fumarate + 1-(5'-Phosphoribosyl)-5-amino-4-imidazolecarboxamide (R04559, EC 4.3.2.2). Catalysed by adenylosuccinate lyase: purB (AQULUS_09040).
1-(5'-Phosphoribosyl)-5-amino-4-imidazolecarboxamide <=> 1-(5'-Phosphoribosyl)-5-formamido-4-imidazolecarboxamide. 10-Formyltetrahydrofolate + 1-(5'-Phosphoribosyl)-5-amino-4-imidazolecarboxamide <=> Tetrahydrofolate + 1-(5'-Phosphoribosyl)-5-formamido-4-imidazolecarboxamide (R04560, EC 2.1.2.3). Catalysed by phosphoribosylaminoimidazolecarboxamide formyltransferase / IMP cyclohydrolase: purH.
(2S,3S)-3-Hydroxy-2-methylbutanoyl-CoA <=> 2-Methylacetoacetyl-CoA. (2S,3S)-3-Hydroxy-2-methylbutanoyl-CoA + NAD+ <=> 2-Methylacetoacetyl-CoA + NADH + H+ (R04203, EC 1.1.1.35). Catalysed by 3-hydroxyacyl-CoA dehydrogenase / enoyl-CoA hydratase / 3-hydroxybutyryl-CoA epimerase: fadJ.
(2S,3S)-3-Hydroxy-2-methylbutanoyl-CoA <=> 2-Methylbut-2-enoyl-CoA. (2S,3S)-3-Hydroxy-2-methylbutanoyl-CoA <=> 2-Methylbut-2-enoyl-CoA + H2O (R04204, EC 4.2.1.17). Catalysed by 3-hydroxyacyl-CoA dehydrogenase / enoyl-CoA hydratase / 3-hydroxybutyryl-CoA epimerase: fadJ.
2-Octaprenyl-6-methoxy-1,4-benzoquinone <=> 2-Octaprenyl-3-methyl-6-methoxy-1,4-benzoquinone. 2-Octaprenyl-6-methoxy-1,4-benzoquinone + S-Adenosyl-L-methionine <=> 2-Octaprenyl-3-methyl-6-methoxy-1,4-benzoquinone + S-Adenosyl-L-homocysteine (R04990). Catalysed by demethylmenaquinone methyltransferase / 2-methoxy-6-polyprenyl-1,4-benzoquinol methylase: ubiE_2.
2-Octaprenyl-3-methyl-5-hydroxy-6-methoxy-1,4-benzoquinone <=> Ubiquinone-8. 2-Octaprenyl-3-methyl-5-hydroxy-6-methoxy-1,4-benzoquinone + S-Adenosyl-L-methionine <=> Ubiquinone-8 + S-Adenosyl-L-homocysteine (R05614, EC 2.1.1.64). Catalysed by 2-polyprenyl-6-hydroxyphenyl methylase / 3-demethylubiquinone-9 3-methyltransferase: ubiG.
UDP-glucose <=> D-Glucose 1-phosphate. UTP + D-Glucose 1-phosphate <=> Diphosphate + UDP-glucose (R00289, EC 2.7.7.9). Catalysed by UTP--glucose-1-phosphate uridylyltransferase: gtaB (AQULUS_05950).
(S)-3-Methyl-2-oxopentanoic acid + Enzyme N6-(lipoyl)lysine <=> [Dihydrolipoyllysine-residue (2-methylpropanoyl)transferase] S-(2-methylbutanoyl)dihydrolipoyllysine + CO2 (R04225, EC 1.2.4.4). Catalysed by 2-oxoisovalerate dehydrogenase E1 component subunit alpha: pdhA (AQULUS_20550); 2-oxoisovalerate dehydrogenase E1 component subunit beta: pdhB (AQULUS_20560).
Enzyme N6-(dihydrolipoyl)lysine + NAD+ <=> Enzyme N6-(lipoyl)lysine + NADH + H+ (R07618, EC 1.8.1.4). Catalysed by dihydrolipoyl dehydrogenase: lpdA.

## Other genes on the map
plsX (AQULUS_11330): Phosphate acyltransferase [K03621; EC 2.3.1.274]
ptlD (AQULUS_02970): Pentalenolactone F synthase [K22874; EC 1.14.20.9, 1.14.20.10]
AQULUS_02960: hypothetical protein [K22952; EC 4.1.99.24]

## Modules complete in this genome
C10-C20 isoprenoid biosynthesis, bacteria (M00364)
Heme biosynthesis, plants and bacteria, glutamate => heme (M00121)
dTDP-L-Rha biosynthesis, Glc-1P => dTDP-L-Rha (M00793)
